NAD metabolism in Escherichia coli DEC11D
Subsystem of AGORA2 Escherichia coli DEC11D, a genome-scale metabolic model of Escherichia coli DEC11D, version 2.01. It holds 18 reactions and 25 genes.

1. L-aspartate oxidase, EC 1.4.3.16
   L-aspartate + H2O + O2 → Hydrogen peroxide + Ammonium + Oxaloacetate  (cytosol)
   Genes: WP_001094499.1 or BE97_RS09325

2. L-aspartate oxidase, EC 1.4.3.16
   L-aspartate + Fumarate → H+ + Iminoaspartate + Succinate  (cytosol)

3. quinolinate synthase, EC 4.1.99.-
   Dihydroxyacetone phosphate + Iminoaspartate → 2 H2O + phosphate + quinolinate(2-)  (cytosol)
   Genes: 868189.3.1144.peg

4. Nicotinate-Nucleotide Diphosphorylase (Carboxylating), EC 2.4.2.19
   2 H+ + 5-Phospho-alpha-D-ribose 1-diphosphate + quinolinate(2-) → CO2 + Nicotinate D-ribonucleotide + Diphosphate  (cytosol)
   Genes: 868189.3.484.peg

5. Nicotinate-Nucleotide Adenylyltransferase, EC 2.7.7.1, 2.7.7.18
   ATP + H+ + Nicotinate D-ribonucleotide → Deamino-NAD+ + Diphosphate  (cytosol)
   Genes: 868189.3.1045.peg

6. NAD synthase (nh3), EC 6.3.1.5, 6.3.5.1
   ATP + Deamino-NAD+ + Ammonium → AMP + H+ + NAD+ + Diphosphate  (cytosol)
   Genes: 868189.3.2230.peg

7. NAD Synthase (Glutamine-Hydrolysing), EC 6.3.5.1
   ATP + Deamino-NAD+ + L-glutamine + H2O → AMP + L-glutamate + H+ + NAD+ + Diphosphate  (cytosol)
   Genes: WP_000970121.1

8. Nicotinate-nucleotide dimethylbenzimidazole phosphoribosyltransferase, EC 2.4.2.21
   5,6-Dimethylbenzimidazole + Nicotinate D-ribonucleotide → N1-(5-Phospho-alpha-D-ribosyl)-5,6-dimethylbenzimidazole + H+ + Nicotinate  (cytosol)
   Genes: WP_001193798.1 or BE97_RS12245

9. NAPRTase, EC 2.4.2.11
   H+ + Nicotinate + 5-Phospho-alpha-D-ribose 1-diphosphate → Nicotinate D-ribonucleotide + Diphosphate  (cytosol)
   Genes: BE97_RS17950 or WP_001299049.1

10. nucleotide phosphatase, EC 2.4.2.1
   H+ + Nicotinate + alpha-D-Ribose 1-phosphate ⇌ Nicotinate D-ribonucleoside + phosphate  (cytosol)
   Genes: BE97_RS22740 or (WP_000084573.1 or WP_000224877.1)

11. L-aspartate oxidase, EC 1.4.3.16
   L-aspartate + O2 → Hydrogen peroxide + H+ + Iminoaspartate  (cytosol)
   Genes: 868189.3.3300.peg

12. NAD Kinase, EC 2.7.1.23
   ATP + NAD+ → ADP + H+ + NADP+  (cytosol)
   Genes: BE97_RS09100

13. NAD kinase (dTTP), EC 2.7.1.23
   dTTP + NAD+ → dTDP + H+ + NADP+  (cytosol)
   Genes: BE97_RS09100

14. nicotinamide-nucleotide adenylyltransferase, EC 2.7.7.1, 2.7.7.18
   ATP + H+ + NMN → NAD+ + Diphosphate  (cytosol)
   Genes: BE97_RS22710 or BE97_RS19500

15. NMN phosphatase, EC 3.1.3.2
   ADP + H+ + NMN → ATP + N-Ribosylnicotinamide  (cytosol)
   Genes: BE97_RS22710 or BE97_RS22550

16. Purine-Nucleoside Phosphorylase, EC 2.4.2.-, 2.4.2.1
   phosphate + N-Ribosylnicotinamide ⇌ H+ + Nicotinamide + alpha-D-Ribose 1-phosphate  (cytosol)
   Genes: BE97_RS22740 or (WP_000224877.1 or WP_000084573.1)

17. nicotinamidase, EC 3.5.1.19
   H2O + Nicotinamide → Nicotinate + Ammonium  (cytosol)
   Genes: BE97_RS13990

18. NAD(P) transhydrogenase (B-specific), EC 1.6.1.1
   NAD+ + NADPH ⇌ NADH + NADP+  (cytosol)
   Genes: (WP_001120810.1 or BE97_RS02010) or BE97_RS14805 or (WP_000014036.1 or BE97_RS14810)

Genes: WP_001094499.1, BE97_RS09325, 868189.3.3300.peg, BE97_RS09100, 868189.3.2230.peg, WP_000970121.1, BE97_RS17950, WP_001299049.1, BE97_RS22710, BE97_RS19500, BE97_RS22550, BE97_RS13990, 868189.3.1045.peg, WP_001193798.1, BE97_RS12245, 868189.3.484.peg, BE97_RS22740, WP_000084573.1, WP_000224877.1, 868189.3.1144.peg, WP_001120810.1, BE97_RS02010, BE97_RS14805, WP_000014036.1, BE97_RS14810